Cardiolipin Biosynthesis CL(16:0/17:0/20:0/i-24:0) (SMP0223858)

Organism: Homo sapiens
Category: Metabolic

Summary
Cardiolipin (CL) is an important component of the inner mitochondrial membrane where it constitutes about 20% of the total lipid composition. It is essential for the optimal function of numerous enzymes that are involved in mitochondrial energy metabolism (Wikipedia). Cardiolipin biosynthesis occurs mainly in the mitochondria, but there also exists an alternative synthesis route for CDP-diacylglycerol that takes place in the endoplasmic reticulum. This second route may supplement this pathway. All membrane-localized enzymes are coloured dark green in the image. First, dihydroxyacetone phosphate (or glycerone phosphate) from glycolysis is used by the cytosolic enzyme glycerol-3-phosphate dehydrogenase [NAD(+)] to synthesize sn-glycerol 3-phosphate. Second, the mitochondrial outer membrane enzyme glycerol-3-phosphate acyltransferase esterifies an acyl-group to the sn-1 position of sn-glycerol 3-phosphate to form 1-acyl-sn-glycerol 3-phosphate (lysophosphatidic acid or LPA). Third, the enzyme 1-acyl-sn-glycerol-3-phosphate acyltransferase converts LPA into phosphatidic acid (PA or 1,2-diacyl-sn-glycerol 3-phosphate) by esterifying an acyl-group to the sn-2 position of the glycerol backbone. PA is then transferred to the inner mitochondrial membrane to continue cardiolipin synthesis. Fourth, magnesium-dependent phosphatidate cytidylyltransferase catalyzes the conversion of PA into CDP-diacylglycerol. Fifth, CDP-diacylglycerol--glycerol-3-phosphate 3-phosphatidyltransferase synthesizes phosphatidylglycerophosphate (PGP). Sixth, phosphatidylglycerophosphatase and protein-tyrosine phosphatase dephosphorylates PGP to form phosphatidylglycerol (PG). Last, cardiolipin synthase catalyzes the synthesis of cardiolipin by transferring a phosphatidyl group from a second CDP-diacylglycerol to PG. It requires a divalent metal cation cofactor.

References
PMID 16678169, PMID 21173190, PMID 22409430, PMID 18238778, PMID 16460752, PMID 24549054, PMID 7772607, PMID 14702039, PMID 17974005